AGORA2 Enterococcus faecalis TX4244: Tyrosine metabolism
Organism: Enterococcus faecalis TX4244
7 reactions and 13 genes.

1. 3, 4-Dihydroxyphenylethyleneglycol:NAD+ Oxidoreductase (34DHOXPEGOX), EC 1.1.1.1
   3,4-Dihydroxymandelaldehyde + H+ + NADH ⇌ 3,4-Dihydroxyphenylethyleneglycol + NAD+  (cytosol)
   Genes: HMPREF9497_RS10955 or HMPREF9497_RS11865 or WP_002357501.1 or HMPREF9497_RS08200 or WP_002365378.1
   Rhea 31150; KEGG R04880; MetaNetX MNXR94833

2. 3-Hydroxy-L-Tyrosine Carboxy-Lyase (3HLYTCL), EC 4.1.1.28
   L-dopa + H+ → CO2 + Dopamine  (cytosol)
   Genes: 749494.3.2093.peg
   MetaNetX MNXR94896

3. prephenate dehydrogenase (PPND), EC 1.3.1.12
   NAD+ + Prephenate → 3-(4-hydroxyphenyl)pyruvate + CO2 + NADH  (cytosol)
   Genes: 749494.3.1426_15.peg
   MetaNetX MNXR4402

4. Tyrosine Transaminase (TYRTA), EC 2.6.1.1, 2.6.1.5, 2.6.1.57, 2.6.1.9
   2-Oxoglutarate + L-tyrosine ⇌ 3-(4-hydroxyphenyl)pyruvate + L-glutamate  (cytosol)
   Genes: 749494.3.1915_21.peg or 749494.3.2286_21.peg or 749494.3.948_21.peg
   KEGG R00734; MetaNetX MNXR105000

5. PrephenateNADP+ oxidoreductase(decarboxylating) (PPND2), EC 1.3.1.13
   NADP+ + Prephenate → 3-(4-hydroxyphenyl)pyruvate + CO2 + NADPH  (cytosol)
   Genes: WP_002380297.1 or HMPREF9497_RS10630
   MetaNetX MNXR4403

6. ATP:[protein]-L-tyrosine O-phosphotransferase (receptor-type) (PTPT)
   ATP + H+ + Protein tyrosine ⇌ Protein Tyrosine Phosphate + ADP  (cytosol)
   Genes: WP_002394531.1

7. L-Tyrosine Carboxy-Lyase (TYRCBOX), EC 4.1.1.25, 4.1.1.28
   H+ + L-tyrosine → CO2 + Tyramine  (cytosol)
   Genes: 749494.3.2093.peg
   KEGG R00736; MetaNetX MNXR104990